One subsystem of 1496.3079.PATRIC.KEGGprot.bhi (csbl/cdifficile_diet_interactions), a genome-scale metabolic model of an organism or community that the file does not name: 3 reactions and 5 genes.
The model file names no subsystems; reactions are grouped by the subsystem or pathway that their identifiers have in BiGG, VMH, KEGG or MetaCyc, so a group may be only a fragment of its pathway.
The model names genes by KEGG entries, such as cdf:CD630_11750. These are probably homologs, not this organism's own genes.

reaction | equation | compartment | EC | gene rule | PMID
Acetate Kinase (Ec:2.7.2.1) | ATP + Acetate ⇌ Acetylphosphate + ADP | cytosol | 2.7.2.1, 2.7.2.15 | cdf:CD630_11750 | -
Acetyl-Coa:Phosphate Acetyltransferase | Phosphate + Acetyl-CoA ⇌ CoA + Acetylphosphate | cytosol | 2.3.1.8 | rtg:NCTC13098_06494 or pdc:CDIF630_02124 or cdf:CD630_26830 | -
(5-L-Glutamyl)-Peptide:Taurine 5-Glutamyltransferase | Taurine + (5-L-Glutamyl)-peptide ⇌ 5-Glutamyl-taurine + Peptide | cytosol | 2.3.2.2 | cdf:CD630_15340 | -

Genes: cdf:CD630_11750, rtg:NCTC13098_06494, pdc:CDIF630_02124, cdf:CD630_26830, cdf:CD630_15340

Subsystem: Taurine and hypotaurine metabolism